A KEGG organism pathway
Organism: Salmonella enterica subsp. enterica serovar Tennessee (Prokaryotes > Bacteria > Enterobacteria > Salmonella)
Projected from a reference pathway through KEGG orthologs, so not all of it need apply to this organism.

Reaction sequence 1:
1. 3,4-Dihydroxyphenylacetate => 2-Hydroxy-5-carboxymethylmuconate semialdehyde. 3,4-Dihydroxyphenylacetate + Oxygen <=> 2-Hydroxy-5-carboxymethylmuconate semialdehyde (R03303, EC 1.13.11.15). Catalysed by 3,4-dihydroxyphenylacetate 2,3-dioxygenase: SEET0819_12175.
2. 2-Hydroxy-5-carboxymethylmuconate semialdehyde => 5-Carboxymethyl-2-hydroxymuconate. 2-Hydroxy-5-carboxymethylmuconate semialdehyde + NAD+ + H2O <=> 5-Carboxymethyl-2-hydroxymuconate + NADH + H+ (R04418, EC 1.2.1.60). Catalysed by 5-carboxymethyl-2-hydroxymuconic-semialdehyde dehydrogenase: SEET0819_12170.
3. 5-Carboxymethyl-2-hydroxymuconate <=> 5-Carboxy-2-oxohept-3-enedioate (R04379, EC 5.3.3.10). Catalysed by 5-carboxymethyl-2-hydroxymuconate isomerase: SEET0819_12180.
4. 5-Carboxy-2-oxohept-3-enedioate => 2-Hydroxyhepta-2,4-dienedioate. 5-Carboxy-2-oxohept-3-enedioate <=> 2-Hydroxyhepta-2,4-dienedioate + CO2 (R04380, EC 4.1.1.68). Catalysed by 5-oxopent-3-ene-1,2,5-tricarboxylate decarboxylase / 2-hydroxyhepta-2,4-diene-1,7-dioate isomerase: SEET0819_12165.
5. 2-Hydroxyhepta-2,4-dienedioate => 2-Oxohept-3-enedioate. 2-Oxohept-3-enedioate <=> 2-Hydroxyhepta-2,4-dienedioate (R04134, EC 5.3.3.-). Catalysed by 5-oxopent-3-ene-1,2,5-tricarboxylate decarboxylase / 2-hydroxyhepta-2,4-diene-1,7-dioate isomerase: SEET0819_12165.

Further reactions:
- Acetaldehyde => Acetyl-CoA. Acetaldehyde + CoA + NAD+ <=> Acetyl-CoA + NADH + H+ (R00228, EC 1.2.1.10). Catalysed by acetaldehyde dehydrogenase / alcohol dehydrogenase: SEET0819_11060, SEET0819_15485.
- Phenol => 4-Hydroxybenzoate. 4-Hydroxybenzoate <=> Phenol + CO2 (R01238, EC 4.1.1.61). Catalysed by vanillate/4-hydroxybenzoate decarboxylase subunit C: SEET0819_21445; flavin prenyltransferase: SEET0819_18875, SEET0819_21440; vanillate/4-hydroxybenzoate decarboxylase subunit D: SEET0819_21450.
- 4-Hydroxyphenylacetate => 3,4-Dihydroxyphenylacetate. 4-Hydroxyphenylacetate + Oxygen + NADH + H+ <=> 3,4-Dihydroxyphenylacetate + NAD+ + H2O (R02698, EC 1.14.14.9). Catalysed by 4-hydroxyphenylacetate 3-monooxygenase: SEET0819_12155; flavin reductase (NADH): hpaC (SEET0819_12150).
- 1-Hydroxymethylnaphthalene => 1-Naphthaldehyde. 1-Hydroxymethylnaphthalene + NAD+ <=> 1-Naphthaldehyde + NADH + H+ (R06917, EC 1.1.1.1). Catalysed by alcohol dehydrogenase: SEET0819_04060; S-(hydroxymethyl)glutathione dehydrogenase / alcohol dehydrogenase: SEET0819_14830; acetaldehyde dehydrogenase / alcohol dehydrogenase: SEET0819_11060, SEET0819_15485; alcohol dehydrogenase, propanol-preferring: adhP (SEET0819_14525).
- (2-Naphthyl)methanol => 2-Naphthaldehyde. (2-Naphthyl)methanol + NAD+ <=> 2-Naphthaldehyde + NADH + H+ (R06927, EC 1.1.1.1). Catalysed by alcohol dehydrogenase: SEET0819_04060; S-(hydroxymethyl)glutathione dehydrogenase / alcohol dehydrogenase: SEET0819_14830; acetaldehyde dehydrogenase / alcohol dehydrogenase: SEET0819_11060, SEET0819_15485; alcohol dehydrogenase, propanol-preferring: adhP.

This pathway is Degradation of aromatic compounds - Salmonella enterica subsp. enterica serovar Tennessee.
KEGG pathway senc01220
Class: Pathway map

Microorganisms are known to be capable of degrading diverse chemical substances including man-made chemicals in the environment that are mostly aromatic compounds. This diagram illustrates combination patterns of reaction modules for biodegradation of aromatic compounds, consisting of three main types of ring dihydroxylation modules, followed by meta- or ortho-cleavage modules, together with an optional preprocessing module for converting methyl group to carboxyl group on the aromatic ring.

Modules complete in this genome:
- Homoprotocatechuate degradation, homoprotocatechuate => 2-oxohept-3-enedioate (M00533)
